Vitamin B6 metabolism in Lactiplantibacillus plantarum
Subsystem of Lactobacillus plantarum strain MHO2.4 (Tjmoutinho/Lactobacillus), a genome-scale metabolic model of Lactiplantibacillus plantarum. It holds 7 reactions and 4 genes.
The model file names no subsystems; reactions are grouped by the subsystem or pathway that their identifiers have in BiGG, VMH, KEGG or MetaCyc, so a group may be only a fragment of its pathway.

- H2O + NAD + D-Erythrose4-phosphate → NADH + 2 H+ + 4-Phosphoerythronate in the cytosol. D-erythrose 4-phosphate:NAD+ oxidoreductase (EC 1.2.1.72), encoded by 1590_._336_._peg_._1911.
- ATP + Pyridoxal ⇌ ADP + Pyridoxal phosphate + H+ in the cytosol. ATP:pyridoxal 5'-phosphotransferase (EC 2.7.1.35), encoded by 1590_._336_._peg_._2047.
- H2O + 4-(Phosphonooxy)-threonine → Phosphate + 4-Hydroxy-L-threonine in the cytosol. O-Phospho-4-hydroxy-L-threonine phospho-lyase (adding water) (EC 4.2.3.1), encoded by 1590_._336_._peg_._1222.
- ATP + Pyridoxol ⇌ ADP + H+ + Pyridoxine phosphate in the cytosol. ATP:pyridoxine 5'-phosphotransferase (EC 2.7.1.-, 2.7.1.35), encoded by 1590_._336_._peg_._2047.
- ATP + PM ⇌ ADP + H+ + Pyridoxamine phosphate in the cytosol. ATP:pyridoxal 5'-phosphotransferase (EC 2.7.1.35), encoded by 1590_._336_._peg_._2047.
- 2-Oxoglutarate + 4-(Phosphonooxy)-threonine ⇌ L-Glutamate + 2-Oxo-3-hydroxy-4-phosphobutanoate in the cytosol. O-Phospho-4-hydroxy-L-threonine:2-oxoglutarate aminotransferase (EC 2.6.1.52), encoded by 1590_._336_._peg_._2395.
- L-Glutamine + Glyceraldehyde3-phosphate + D-Ribulose5-phosphate → 3 H2O + Phosphate + Pyridoxal phosphate + L-Glutamate + H+ in the cytosol. Pyridoxal 5-phosphate synthase, no gene assigned.

Genes: 1590_._336_._peg_._1911, 1590_._336_._peg_._2047, 1590_._336_._peg_._1222, 1590_._336_._peg_._2395